1316409.3 (emmamglass/Bacterial_Pathogens_GENRE_Database): Xylene degradation
Organism: Streptococcus sp. HSISB1
3 reactions and 2 genes.
The model file names no subsystems; reactions are grouped by the subsystem or pathway that their identifiers have in BiGG, VMH, KEGG or MetaCyc, so a group may be only a fragment of its pathway.
Identifiers like sif:Sinf_0835 are KEGG genes, often of other species, which seem to stand in for this genome's matching genes.

1. 2-Hydroxy-5-Methyl-Cis,Cis-Muconate 2-Oxo-5-Methyl-Cis-Muconate Isomerase, EC 5.3.2.-
   2-Hydroxy-5-methyl-cis,cis-muconate <-> 2-Oxo-5-methyl-cis-muconate  (cytosol)
   Genes: sif:Sinf_0835

2. 4-Methylcatechol:oxygen 2,3-oxidoreductase(decyclizing), EC 1.13.11.2
   4-Methylcatechol + O2 -> 2-Hydroxy-5-methyl-cis,cis-muconic semialdehyde + H+  (cytosol)
   Genes: egv:EGCR1_08680

3. 3-Methylcatechol:oxygen 2,3-oxidoreductase(decyclizing), EC 1.13.11.2
   3-Methylcatechol + O2 -> 2-Hydroxy-6-oxo-hept-2,4-dienoate + H+  (cytosol)
   Genes: egv:EGCR1_08680